# De Novo Triacylglycerol Biosynthesis TG(15:0/18:4(6Z,9Z,12Z,15Z)/22:4(7Z,10Z,13Z,16Z)) (SMP0073712, PW074728)

Organism: Bos taurus
Category: Metabolic

## Description
A triglyceride (TG, triacylglycerol, TAG, or triacylglyceride) is an ester derived from glycerol and three fatty acids. Triglycerides are the main constituents of body fat in humans and other animals, as well as vegetable fat. They are also present in the blood to enable the bidirectional transference of adipose fat and blood glucose from the liver, and are a major component of human skin oils (Wikipedia). De novo biosynthesis of triglycerides is also known as the phosphatidic acid pathway, and it is mainly associated with the liver and adipose tissue. All membrane-localized enzymes are coloured dark green in the image. First, dihydroxyacetone phosphate (or glycerone phosphate) from glycolysis is used by the cytosolic enzyme glycerol-3-phosphate dehydrogenase [NAD(+)] to synthesize sn-glycerol 3-phosphate. Second, the mitochondrial outer membrane enzyme glycerol-3-phosphate acyltransferase esterifies an acyl-group to the sn-1 position of sn-glycerol 3-phosphate to form 1-acyl-sn-glycerol 3-phosphate (lysophosphatidic acid or LPA). The next three steps are localized to the endoplasmic reticulum membrane. The enzyme 1-acyl-sn-glycerol-3-phosphate acyltransferase converts LPA into phosphatidic acid (1,2-diacyl-sn-glycerol 3-phosphate) by esterifying an acyl-group to the sn-2 position of the glycerol backbone. Next, magnesium-dependent phosphatidate phosphatase catalyzes the conversion of phosphatidic acid into diacylglycerol. Last, the enzyme diacylglycerol O-acyltransferase synthesizes triacylglycerol from diacylglycerol and a fatty acyl-CoA.

## Proteins
Glycerol-3-phosphate dehydrogenase [NAD(+)], cytoplasmic (GPD1, Q5EA88); Dihydroxyacetone phosphate acyltransferase (GNPAT, A4IF87); Lipin 1 (LPIN1, E1BPE8); Diacylglycerol O-acyltransferase 1 (DGAT1, Q8MK44); 1-acyl-sn-glycerol-3-phosphate acyltransferase alpha (AGPAT1, Q95JH2)

## Metabolites
Adrenoyl-CoA; Coenzyme A; DG(15:0/18:4(6Z,9Z,12Z,15Z)/0:0); Dihydroxyacetone phosphate; Glycerol 3-phosphate; Hydrogen Ion; LPA(15:0/0:0); NAD; NADH; PA(15:0/18:4(6Z,9Z,12Z,15Z)); Pentadecanoyl-CoA; Phosphate; Stearidonoyl-CoA; TG(15:0/18:4(6Z,9Z,12Z,15Z)/22:4(7Z,10Z,13Z,16Z)); Water

## Reactions
1. NADH + Dihydroxyacetone phosphate + Hydrogen Ion => NAD + Glycerol 3-phosphate; enzyme: Glycerol-3-phosphate dehydrogenase [NAD(+)], cytoplasmic (GPD1)
2. Pentadecanoyl-CoA + Glycerol 3-phosphate => Coenzyme A + LPA(15:0/0:0); enzyme: Dihydroxyacetone phosphate acyltransferase (GNPAT)
3. Transport: LPA(15:0/0:0) [Mitochondrial Outer Membrane] => LPA(15:0/0:0) [Endoplasmic Reticulum Membrane]
4. LPA(15:0/0:0) + Stearidonoyl-CoA => Coenzyme A + PA(15:0/18:4(6Z,9Z,12Z,15Z)); enzyme: 1-acyl-sn-glycerol-3-phosphate acyltransferase alpha (AGPAT1)
5. Water + PA(15:0/18:4(6Z,9Z,12Z,15Z)) => DG(15:0/18:4(6Z,9Z,12Z,15Z)/0:0) + Phosphate; enzyme: Lipin 1 (LPIN1)
6. DG(15:0/18:4(6Z,9Z,12Z,15Z)/0:0) + Adrenoyl-CoA => Coenzyme A + TG(15:0/18:4(6Z,9Z,12Z,15Z)/22:4(7Z,10Z,13Z,16Z)); enzyme: Diacylglycerol O-acyltransferase 1 (DGAT1)

## Linked pathways
Glycolysis via Dihydroxyacetone phosphate